Cardiolipin Biosynthesis CL(10:0/15:1(9Z)/15:1(9Z)/28:1(11Z)) (SMP0004263, PW005061)

Organism: Saccharomyces cerevisiae
Category: Metabolite Pathway / Metabolic

Description:
The biosynthesis of cardiolipin (CL) begins in the endoplasmic reticulum. Glycerone phosphate interacts with an NADPH resulting in the release of NADP and glycerol 3-phosphate. Glycerol 3-phosphate reacts with glycerol-3-phosphate O-acyltransferase resulting in the release of 1-acyl-sn-glycerol 3-phosphate (lysophosphatidic acid or LysoPA). The resulting compound reacts with an acyl-CoA via lysophosphatidate acyltransferase, resulting in the release of a phosphatidic acid (PA or 1,2-diacyl-sn-glycerol 3-phosphate). Phosphatidic acid is transported to the mitochondrial outer membrane. Once in, it gets transported into the mitochondrial inner membrane. The phosphatidic acid reacts with cytidine triphosphate through a phosphatidate cytidyltransferase resulting in the release of a CDP-diacylglycerol (CDP-DG). The resulting compound reacts with a glycerol 3-phosphate through a CDP-diacylglycerol-glycerol-3-phosphate 3-phosphatidyltransferase resulting in the release of cytidine monophosphate and phosphatidylglycerophosphate (PGP). PGP reacts with phosphatidylglycerophosphatase GEP4 resulting in the release of phosphatidylglycerol (PG). PG reacts with a CDP-DG through a cardiolipin synthase resulting in the release of CL and cytidine monophosphate. Cardiolipin remodelling begins with the removal of an acyl chain to form 1-monolysocardiolipin (1-MLCL) via the lipase Cld1p. This is followed by the enzyme Taz1p transferring an acyl chain from a phospholipid (e.g. phosphatidylcholine) to reform cardiolipin.

Reactions and transport:
1. Hydrogen Ion + Glycerone phosphate + NADPH => NADP + Glycerol 3-phosphate
2. (2E)-Hexadecenoyl-CoA + Glycerol 3-phosphate => Coenzyme A + 1-palmitoylglycerol 3-phosphate; catalyst: Glycerol-3-phosphate O-acyltransferase (GPT2, SCT1)
3. Palmityl-CoA + 1-palmitoylglycerol 3-phosphate => Coenzyme A + PA(10:0/15:1(9Z)); catalyst: oleoyl-CoA: lysophosphatidate acyltransferase (LOA1, ALE1, TGL4, SLC1, TGL5)
4. Transport: PA(10:0/15:1(9Z)) [Endoplasmic Reticulum] => PA(10:0/15:1(9Z)) [Mitochondrial Outer Membrane]; transporter: ERMES COMPLEX (MMM1, MDM12, MDM10, MDM34)
5. Transport: PA(10:0/15:1(9Z)) [Mitochondrial Outer Membrane] => PA(10:0/15:1(9Z)) [Inner Membrane]; transporter: Ups1/Mdm35p heterodimer (UPS1, MDM35)
6. Cytidine triphosphate + PA(10:0/15:1(9Z)) + Hydrogen Ion => Pyrophosphate + CDP-DG(10:0/15:1(9Z)); catalyst: Phosphatidate cytidylyltransferase (CDS1, TAM41); EC 2.7.7.41
7. Glycerol 3-phosphate + CDP-DG(10:0/15:1(9Z)) => Cytidine monophosphate + PGP(16:0/16:0) + Hydrogen Ion; catalyst: CDP-diacylglycerol--glycerol-3-phosphate 3-phosphatidyltransferase (PGS1); EC 2.7.8.5
8. Water + PGP(16:0/16:0) => PG(16:0/16:0) + Phosphate; catalyst: Phosphatidylglycerophosphatase GEP4, mitochondrial (GEP4); EC 3.1.3.27
9. PG(16:0/16:0) + CDP-DG(15:1(9Z)/28:1(11Z)) => Cytidine monophosphate + CL(10:0/15:1(9Z)/15:1(9Z)/28:1(11Z)) + Hydrogen Ion; catalyst: Cardiolipin synthase (CMP-forming) (CRD1); EC 2.7.8.41
10. CL(10:0/15:1(9Z)/15:1(9Z)/28:1(11Z)) => CL(10:0/15:1(9Z)/15:1(9Z)/28:1(11Z)) (the change is not specified)
11. CL(10:0/15:1(9Z)/15:1(9Z)/28:1(11Z)) => 1-MLCL(0:0/10:0/15:1(9Z)/15:1(9Z)); catalyst: lipase Cldp1 (CENPK1137D_3078)
12. 1-MLCL(0:0/10:0/15:1(9Z)/15:1(9Z)) => 2-MLCL(10:0/15:1(9Z)/15:1(9Z)/0:0)
13. 2-MLCL(10:0/15:1(9Z)/15:1(9Z)/0:0) => 2-MLCL(10:0/15:1(9Z)/15:1(9Z)/0:0) (the change is not specified)
14. 2-MLCL(10:0/15:1(9Z)/15:1(9Z)/0:0) => CL(10:0/15:1(9Z)/15:1(9Z)/28:1(11Z)); catalyst: transacylase Taz1p (CENPK1137D_1833)

Proteins:
Glycerol-3-phosphate O-acyltransferase 2 (GPT2, P36148); Glycerol-3-phosphate O-acyltransferase 1 (SCT1, P32784); acyl-CoA:lyso-phospholipid acyltransferase (ALE1, Q08548); Probable 1-acyl-sn-glycerol-3-phosphate acyltransferase (SLC1, P33333); Lipase 4 (TGL4, P36165); Lysophosphatidic acid:oleoyl-CoA acyltransferase 1 (LOA1, Q06508); Lipase 5 (TGL5, Q12043); CDP-diacylglycerol--glycerol-3-phosphate 3-phosphatidyltransferase (PGS1, P25578); Phosphatidate cytidylyltransferase, mitochondrial (TAM41, P53230); Phosphatidylglycerophosphatase GEP4, mitochondrial (GEP4, P38812); Protein UPS1, mitochondrial (UPS1, Q05776); Mitochondrial distribution and morphology protein 34 (MDM34, P53083); Phosphatidate cytidylyltransferase (CDS1, P38221); Mitochondrial distribution and morphology protein 35 (MDM35, O60200); Maintenance of mitochondrial morphology protein 1 (MMM1, P41800); Mitochondrial distribution and morphology protein 10 (MDM10, P18409); Mitochondrial distribution and morphology protein 12 (MDM12, Q92328); Cardiolipin synthase (CMP-forming) (CRD1, Q07560); lipase Cldp1 (CENPK1137D_3078, N1P9W4); transacylase Taz1p (CENPK1137D_1833, N1NWI7)

Metabolites:
(2E)-Hexadecenoyl-CoA; 1-MLCL(0:0/10:0/15:1(9Z)/15:1(9Z)); 1-palmitoylglycerol 3-phosphate; 2-MLCL(10:0/15:1(9Z)/15:1(9Z)/0:0); CDP-DG(10:0/15:1(9Z)); CDP-DG(15:1(9Z)/28:1(11Z)); CL(10:0/15:1(9Z)/15:1(9Z)/28:1(11Z)); Coenzyme A; Cytidine monophosphate; Cytidine triphosphate; Glycerol 3-phosphate; Glycerone phosphate; Hydrogen Ion; NADP; NADPH; PA(10:0/15:1(9Z)); PG(16:0/16:0); PGP(16:0/16:0); Palmityl-CoA; Phosphate; Pyrophosphate; Water

References:
PMID 8196651, PMID 7961476, PMID 15210723, PMID 7476212, PMID 8789261, PMID 9169874, PMID 11544256, PMID 8196765, PMID 24374639, PMID 7608137, PMID 1332308, PMID 8972579, PMID 8203164